AGORA2 Staphylococcus aureus subsp aureus 103564: CoA synthesis
Organism: Staphylococcus aureus subsp aureus 103564
11 reactions and 11 genes.

reaction | equation | compartment | EC | gene rule | PMID
acyl-carrier protein synthase | apoprotein + Coenzyme A → acyl carrier protein + proton + adenosine 3,5-bismonophosphate(4-) | cytosol | 2.7.8.7 | S103564_RS04735 | -
3-methyl-2-oxobutanoate hydroxymethyltransferase | 3-methyl-2-oxobutanoate + Water + 5,10-Methylenetetrahydrofolate → 2-Dehydropantoate + 5,6,7,8-Tetrahydrofolate | cytosol | 2.1.2.11 | 1137130.3.228.peg | -
2-dehydropantoate 2-reductase | 2-Dehydropantoate + proton + Nicotinamide adenine dinucleotide phosphate - reduced → Nicotinamide adenine dinucleotide phosphate + (R)-Pantoate | cytosol | 1.1.1.169 | 1137130.3.1278.peg or 1137130.3.229.peg | -
pantothenate synthase | beta-alanine + ATP + (R)-Pantoate → AMP + proton + (R)-Pantothenate + Diphosphate | cytosol | 6.3.2.1 | 1137130.3.227.peg | -
Pantothenate Kinase | ATP + (R)-Pantothenate → D-4-Phosphopantothenate + ADP + proton | cytosol | 2.7.1.33 | 1137130.3.939_8.peg | -
Phosphopantothenate-Cysteine Ligase | D-4-Phosphopantothenate + ATP + L-cysteine → N-((R)-4-Phosphopantothenoyl)-L-cysteine + AMP + proton + Diphosphate | cytosol | 6.3.2.-, 6.3.2.5 | S103564_RS07940 | -
Phosphopantothenoylcysteine Decarboxylase | N-((R)-4-Phosphopantothenoyl)-L-cysteine + proton → Carbon dioxide + Pantetheine 4-phosphate | cytosol | 4.1.1.36 | 1137130.3.2535.peg or 1137130.3.737.peg | -
Phosphopantetheine Adenylyltransferase (Ec 2.7.7.3) | ATP + proton + Pantetheine 4-phosphate → Dephospho-CoA + Diphosphate | cytosol | - | 1137130.3.2265_15.peg | -
Dephospho Coenzyme A Kinase | ATP + Dephospho-CoA → ADP + Coenzyme A + proton | cytosol | 2.7.1.24 | 1137130.3.462_12.peg | -
ATP:Pantothenate 4-Phosphotransferase | ATP + pantetheine ⇌ ADP + proton + Pantetheine 4-phosphate | cytosol | 2.7.1.33 | 1137130.3.939_8.peg | -
(R)-4-Phosphopantothenate:L-Cysteine Ligase Ec:6.3.2.5 | D-4-Phosphopantothenate + CTP + L-cysteine → N-((R)-4-Phosphopantothenoyl)-L-cysteine + CMP + proton + Diphosphate | cytosol | 6.3.2.5 | 1137130.3.737.peg | -

Genes: S103564_RS04735, 1137130.3.462_12.peg, 1137130.3.1278.peg, 1137130.3.229.peg, 1137130.3.228.peg, 1137130.3.227.peg, 1137130.3.939_8.peg, 1137130.3.2535.peg, 1137130.3.737.peg, S103564_RS07940, 1137130.3.2265_15.peg